Glycine, serine and threonine metabolism in Clostridium sp. 28_17
Subsystem of 1896981.0 (lanl/friendlyNets), a genome-scale metabolic model of Clostridium sp. 28_17. It holds 10 reactions and 3 genes.
The model file names no subsystems; reactions are grouped by the subsystem or pathway that their identifiers have in BiGG, VMH, KEGG or MetaCyc, so a group may be only a fragment of its pathway.

1. ATP:L-aspartate 4-phosphotransferase, EC 2.7.2.4
   ATP + L-Aspartate ⇌ 4-Phospho-L-aspartate + ADP  (cytosol)
   Genes: OKZ62493.1

2. L-Aspartate-4-semialdehyde:NADP+ oxidoreductase (phosphorylating), EC 1.2.1.11
   NADPH + H+ + 4-Phospho-L-aspartate → L-Aspartate4-semialdehyde + NADP + Phosphate  (cytosol)
   Genes: OKZ63194.1

3. choline dehydrogenase, EC 1.1.1.1
   NAD + Choline ⇌ Betaine aldehyde + NADH + H+  (cytosol)
   Genes: OKZ61405.1

4. p-Cumic alcohol:NADP+ oxidoreductase, EC 1.2.1.8
   H2O + NADP + Betaine aldehyde → BET + NADPH + 2 H+  (cytosol)

5. S-Adenosyl-L-methionine:glycine N-methyltransferase, EC 2.1.1.156, 2.1.1.162, 2.1.1.20
   S-Adenosyl-homocysteine + H+ + Sarcosine → S-Adenosyl-L-methionine + Glycine  (cytosol)

6. 5,10-Methylenetetrahydrofolate:glycine hydroxymethyltransferase, EC 2.1.2.1
   H2O + Glycine + 5-10-Methylenetetrahydrofolate → L-Serine + Tetrahydrofolate  (cytosol)

7. L-serine hydro-lyase (adding homocysteine; L-cystathionine-forming), EC 4.2.1.22
   L-Serine + Homocysteine → (2R)-2-azaniumyl-4-{[(2R)-2-azaniumyl-2-carboxylatoethyl]sulfanyl}butanoate + H2O  (cytosol)

8. CYSTAGLY-RXN
   H2O + (2R)-2-azaniumyl-4-{[(2R)-2-azaniumyl-2-carboxylatoethyl]sulfanyl}butanoate → NH3 + L-Cysteine + 2-Oxobutyrate  (cytosol)

9. Succinyl-CoA:glycine C-succinyl-transferase(decarboxylating), EC 2.3.1.37
   Glycine + H+ + Succinyl-CoA → CoA + CO2 + 5-Aminolevulinate  (cytosol)

10. L-threonine acetaldehyde-lyase (glycine-forming), EC 4.1.2.5
   Glycine + Acetaldehyde → L-Threonine  (cytosol)

Genes: OKZ62493.1, OKZ63194.1, OKZ61405.1